One subsystem of AGORA2 Bacteroides vulgatus ERR2221267, a genome-scale metabolic model of Bacteroides vulgatus ERR2221267, version 2.01: 20 reactions and 21 genes.

reaction | equation | compartment | EC | gene rule | PMID
aspartate kinase, irreversible | L-aspartate + ATP -> 4-Phospho-L-aspartate + ADP | cytosol | - | ERR2221267.contigs.RAST.CDS.735 or ERR2221267.contigs.RAST.CDS.1941 or ERR2221267.contigs.RAST.CDS.1780 | -
aspartate-semialdehyde dehydrogenase | L-Aspartate 4-semialdehyde + NADP+ + phosphate <-> 4-Phospho-L-aspartate + H+ + NADPH | cytosol | 1.2.1.11 | ERR2221267.contigs.RAST.CDS.2407 | -
Choline sulfate sulfohydrolase | Choline sulfate + H2O -> Choline + H+ + sulfate | cytosol | 3.1.6.6 | ERR2221267.contigs.RAST.CDS.553 or ERR2221267.contigs.RAST.CDS.925 | -
glycerate dehydrogenase | H+ + 3-hydroxypyruvate + NADH <-> D-glycerate + NAD+ | cytosol | 1.1.1.29 | ERR2221267.contigs.RAST.CDS.1887 | -
Glycerate dehydrogenase (NADP) | H+ + 3-hydroxypyruvate + NADPH <-> D-glycerate + NADP+ | cytosol | 1.1.1.79, 1.1.1.81 | ERR2221267.contigs.RAST.CDS.1887 | -
homoserine dehydrogenase (NADH) | L-homoserine + NAD+ <-> L-Aspartate 4-semialdehyde + H+ + NADH | cytosol | 1.1.1.3 | ERR2221267.contigs.RAST.CDS.1780 | -
homoserine dehydrogenase (NADPH) | L-homoserine + NADP+ <-> L-Aspartate 4-semialdehyde + H+ + NADPH | cytosol | 1.1.1.3 | ERR2221267.contigs.RAST.CDS.1780 | -
homoserine kinase | ATP + L-homoserine -> ADP + H+ + O-phosphonato-L-homoserine(2-) | cytosol | 2.7.1.39 | - | -
Threonine Synthase | H2O + O-phosphonato-L-homoserine(2-) -> phosphate + L-threonine | cytosol | 4.2.3.1 | ERR2221267.contigs.RAST.CDS.1782 | -
Threonine aldolase | L-threonine -> Acetaldehyde + Glycine | cytosol | - | ERR2221267.contigs.RAST.CDS.214 | -
glycine-cleavage complex | Glycine + H+ + Lipoylprotein -> S-Aminomethyldihydrolipoylprotein + CO2 | cytosol | 1.4.4.2 | ERR2221267.contigs.RAST.CDS.2239 | -
glycine cleavage complex | S-Aminomethyldihydrolipoylprotein + 5,6,7,8-Tetrahydrofolate -> Dihydrolipolprotein + 5,10-Methylenetetrahydrofolate + Ammonium | cytosol | 2.1.2.10 | ERR2221267.contigs.RAST.CDS.972 and ERR2221267.contigs.RAST.CDS.341 | -
glycine-cleavage complex | Dihydrolipolprotein + NAD+ -> H+ + Lipoylprotein + NADH | cytosol | 1.8.1.4 | ERR2221267.contigs.RAST.CDS.3154 or (ERR2221267.contigs.RAST.CDS.2239 and ERR2221267.contigs.RAST.CDS.341) or (unknown gene and ERR2221267.contigs.RAST.CDS.341 and unknown gene) | -
Glycine Hydroxymethyltransferase, Reversible | L-serine + 5,6,7,8-Tetrahydrofolate <-> Glycine + H2O + 5,10-Methylenetetrahydrofolate | cytosol | 2.1.2.1 | ERR2221267.contigs.RAST.CDS.2035 | -
glycine C-acetyltransferase | Acetyl-CoA + Glycine <-> L-2-amino-3-oxobutanoic acid + CoA | cytosol | 2.3.1.29 | ERR2221267.contigs.RAST.CDS.2657 | -
L-threonine dehydrogenase | NAD+ + L-threonine -> L-2-amino-3-oxobutanoic acid + H+ + NADH | cytosol | 1.1.1.103 | ERR2221267.contigs.RAST.CDS.2658 | -
L-Threonine Deaminase | L-threonine -> 2-Oxobutanoate + Ammonium | cytosol | 4.3.1.19 | ERR2221267.contigs.RAST.CDS.2458 | -
3-Phospho-D-glycerateNAD+ 2-oxidoreductase | 3-Phospho-D-glycerate + NAD+ <-> 3-phosphonatooxypyruvate(3-) + H+ + NADH | cytosol | 1.1.1.95 | ERR2221267.contigs.RAST.CDS.1088 or ERR2221267.contigs.RAST.CDS.2477 | -
Phosphoserine Transaminase | 3-phosphonatooxypyruvate(3-) + L-glutamate -> 2-Oxoglutarate + O-Phospho-L-serine | cytosol | 2.6.1.52 | ERR2221267.contigs.RAST.CDS.1089 | -
Phosphoserine Phosphatase (L-Serine) | H2O + O-Phospho-L-serine -> phosphate + L-serine | cytosol | 3.1.3.3 | ERR2221267.contigs.RAST.CDS.2929 | -

Subsystem: Glycine, serine, alanine, and threonine metabolism